One subsystem of azospira_genomic (mishakula-group/community_sampling), a genome-scale metabolic model of an organism or community that the file does not name: 66 reactions and 12 genes.
The model file names no subsystems; reactions are grouped by the subsystem or pathway that their identifiers have in BiGG, VMH, KEGG or MetaCyc, so a group may be only a fragment of its pathway.

- O20 [oryzae_c] + 2 Isobutyryl-CoA0 [oryzae_c] + 0.01 oryzae_rxn01923_oryzae_c0_oryzae_c upper bound [fraction_reaction] -> 2 H2O0 [oryzae_c] + 2 Methacrylyl-CoA0 [oryzae_c]. 2-Methylpropanoyl-CoA:oxygen 2,3-oxidoreductase (EC 1.3.8.1), encoded by oryzae_NC_016616_1_2460325_2458610.
- H2O0 [oryzae_c] + Methacrylyl-CoA0 [oryzae_c] + 0.01 oryzae_rxn02949_oryzae_c0_oryzae_c upper bound [fraction_reaction] <-> (S)-3-Hydroxyisobutyryl-CoA0 [oryzae_c] + 0.01 oryzae_rxn02949_oryzae_c0_oryzae_c lower bound [fraction_reaction]. (S)-3-Hydroxyisobutyryl-CoA hydro-lyase (EC 4.2.1.17), encoded by oryzae_NC_016616_1_328767_326830.
- H2O0 [oryzae_c] + H+0 [oryzae_c] + Methacrylyl-CoA0 [oryzae_c] + 0.01 oryzae_rxn11152_oryzae_c0_oryzae_c upper bound [fraction_reaction] <-> 3-Hydroxyisobutyryl-CoA0 [oryzae_c] + 0.01 oryzae_rxn11152_oryzae_c0_oryzae_c lower bound [fraction_reaction]. Enoyl-CoA hydratase (EC 4.2.1.17), encoded by oryzae_NC_016616_1_328767_326830.
- 3-Hydroxypropanoyl-CoA0 [oryzae_c] + 0.01 oryzae_HPHL_oryzae_c upper bound [fraction_reaction] <-> H2O0 [oryzae_c] + Acrylyl-CoA0 [oryzae_c] + 0.01 oryzae_HPHL_oryzae_c lower bound [fraction_reaction]. 3-Hydroxypropionyl-CoA hydro-lyase (EC 4.2.1.17), encoded by oryzae_NC_016616_1_328767_326830.
- 3-Hydroxyisovaleryl-CoA0 [oryzae_c] + 0.01 oryzae_ECH_3hivcoa_oryzae_c upper bound [fraction_reaction] <-> H2O0 [oryzae_c] + H+0 [oryzae_c] + Dimethylacryloyl-CoA0 [oryzae_c] + 0.01 oryzae_ECH_3hivcoa_oryzae_c lower bound [fraction_reaction]. 3-Hydroxyisopentyl-CoA hydro-lyase (EC 4.2.1.17), encoded by oryzae_NC_016616_1_328767_326830.
- CoA0 [oryzae_c] + 5-Methyl-3-oxo-4-hexenoyl-CoA0 [oryzae_c] + 0.01 oryzae_rxn07884_oryzae_c0_oryzae_c upper bound [fraction_reaction] <-> H+0 [oryzae_c] + Acetyl-CoA0 [oryzae_c] + Dimethylacryloyl-CoA0 [oryzae_c] + 0.01 oryzae_rxn07884_oryzae_c0_oryzae_c lower bound [fraction_reaction]. 3-methylcrotonyl-CoA:acetyl-CoA C-acyltransferase (EC 2.3.1.16), encoded by oryzae_NC_016616_1_331042_329777.
- 2 Acetyl-CoA0 [oryzae_c] + 0.01 oryzae_ACACT1_oryzae_c upper bound [fraction_reaction] <-> CoA0 [oryzae_c] + Acetoacetyl-CoA0 [oryzae_c] + 0.01 oryzae_ACACT1_oryzae_c lower bound [fraction_reaction]. Acetyl-CoA:acetyl-CoA C-acetyltransferase (EC 2.3.1.9, 2.3.1.16), encoded by oryzae_NC_016616_1_1002379_1003551 or oryzae_NC_016616_1_319623_318427 or oryzae_NC_016616_1_331042_329777 or oryzae_NC_016616_1_3484069_3482900.
- NAD0 [oryzae_c] + (S)-3-Hydroxybutyryl-CoA0 [oryzae_c] + 0.01 oryzae_HACD1_oryzae_c upper bound [fraction_reaction] <-> H+0 [oryzae_c] + NADH0 [oryzae_c] + Acetoacetyl-CoA0 [oryzae_c] + 0.01 oryzae_HACD1_oryzae_c lower bound [fraction_reaction]. (S)-3-Hydroxybutanoyl-CoA:NAD+ oxidoreductase (EC 1.1.1.35), encoded by oryzae_NC_016616_1_328770_326938.
- H+0 [oryzae_c] + NADH0 [oryzae_c] + Tiglyl-CoA0 [oryzae_c] + 0.01 oryzae_rxn02267_oryzae_c0_oryzae_c lower bound [fraction_reaction] -> NAD0 [oryzae_c] + 2-Methylbutyryl-CoA0 [oryzae_c]. 2-methyl-branched-chain-acyl-CoA:NAD+ 2-oxidoreductase (EC 1.3.8.5, 1.3.1.52), encoded by oryzae_NC_016616_1_1003640_1004767.
- O20 [oryzae_c] + 2 2-Methylbutyryl-CoA0 [oryzae_c] + 0.01 oryzae_rxn02268_oryzae_c0_oryzae_c upper bound [fraction_reaction] -> 2 H2O0 [oryzae_c] + 2 Tiglyl-CoA0 [oryzae_c]. (S)-2-methylbutanoyl-CoA:oxygen 2,3-oxidoreductase (EC 1.3.8.1), encoded by oryzae_NC_016616_1_2460325_2458610.
- 2-methyl-3-hydroxy-butyryl-CoA0 [oryzae_c] + 0.01 oryzae_ECOAH9ir_oryzae_c upper bound [fraction_reaction] <-> H2O0 [oryzae_c] + Tiglyl-CoA0 [oryzae_c] + 0.01 oryzae_ECOAH9ir_oryzae_c lower bound [fraction_reaction]. (2S,3S)-3-Hydroxy-2-methylbutanoyl-CoA hydro-liase (EC 4.2.1.17), encoded by oryzae_NC_016616_1_328767_326830.
- H2O0 [oryzae_c] + H+0 [oryzae_c] + Tiglyl-CoA0 [oryzae_c] + 0.01 oryzae_rxn13450_oryzae_c0_oryzae_c upper bound [fraction_reaction] <-> 3-Hydroxy-2-methyl-butyryl-CoA0 [oryzae_c] + 0.01 oryzae_rxn13450_oryzae_c0_oryzae_c lower bound [fraction_reaction]. Enoyl-CoA-hydratase-1 (EC 4.2.1.17), encoded by oryzae_NC_016616_1_328767_326830.
- (S)-3-Hydroxydodecanoyl-CoA0 [oryzae_c] + 0.01 oryzae_ECOAH5_oryzae_c upper bound [fraction_reaction] <-> H2O0 [oryzae_c] + (2E)-Dodecenoyl-CoA0 [oryzae_c] + 0.01 oryzae_ECOAH5_oryzae_c lower bound [fraction_reaction]. (S)-3-Hydroxydodecanoyl-CoA hydro-lyase (EC 4.2.1.17), encoded by oryzae_NC_016616_1_328767_326830.
- (S)-3-Hydroxyhexadecanoyl-CoA0 [oryzae_c] + 0.01 oryzae_ECOAH7_oryzae_c upper bound [fraction_reaction] <-> H2O0 [oryzae_c] + (2E)-Hexadecenoyl-CoA0 [oryzae_c] + 0.01 oryzae_ECOAH7_oryzae_c lower bound [fraction_reaction]. (S)-3-Hydroxyhexadecanoyl-CoA hydro-lyase (EC 4.2.1.17), encoded by oryzae_NC_016616_1_328767_326830.
- (S)-3-Hydroxytetradecanoyl-CoA0 [oryzae_c] + 0.01 oryzae_ECOAH6_oryzae_c upper bound [fraction_reaction] <-> H2O0 [oryzae_c] + (2E)-Tetradecenoyl-CoA0 [oryzae_c] + 0.01 oryzae_ECOAH6_oryzae_c lower bound [fraction_reaction]. (S)-3-Hydroxytetradecanoyl-CoA hydro-lyase (EC 4.2.1.17), encoded by oryzae_NC_016616_1_328767_326830.
- (S)-Hydroxydecanoyl-CoA0 [oryzae_c] + 0.01 oryzae_ECOAH4_oryzae_c upper bound [fraction_reaction] <-> H2O0 [oryzae_c] + (2E)-Decenoyl-CoA0 [oryzae_c] + 0.01 oryzae_ECOAH4_oryzae_c lower bound [fraction_reaction]. (S)-Hydroxydecanoyl-CoA hydro-lyase (EC 4.2.1.17), encoded by oryzae_NC_016616_1_328767_326830.
- (S)-Hydroxyoctanoyl-CoA0 [oryzae_c] + 0.01 oryzae_ECOAH3_oryzae_c upper bound [fraction_reaction] <-> H2O0 [oryzae_c] + (2E)-Octenoyl-CoA0 [oryzae_c] + 0.01 oryzae_ECOAH3_oryzae_c lower bound [fraction_reaction]. (S)-Hydroxyoctanoyl-CoA hydro-lyase (EC 4.2.1.17), encoded by oryzae_NC_016616_1_328767_326830.
- (S)-Hydroxyhexanoyl-CoA0 [oryzae_c] + 0.01 oryzae_ECOAH2_oryzae_c upper bound [fraction_reaction] <-> H2O0 [oryzae_c] + (2E)-Hexenoyl-CoA0 [oryzae_c] + 0.01 oryzae_ECOAH2_oryzae_c lower bound [fraction_reaction]. (S)-Hydroxyhexanoyl-CoA hydro-lyase (EC 4.2.1.17), encoded by oryzae_NC_016616_1_328767_326830.
- H2O0 [oryzae_c] + cis-2-Methyl-5-isopropylhexa-2,5-dienoyl-CoA0 [oryzae_c] + 0.01 oryzae_rxn04274_oryzae_c0_oryzae_c upper bound [fraction_reaction] <-> 3-Hydroxy-2,6-dimethyl-5-methylene-heptanoyl-CoA0 [oryzae_c] + 0.01 oryzae_rxn04274_oryzae_c0_oryzae_c lower bound [fraction_reaction]. cis-2-Methyl-5-isopropylhexa-2,5-dienoyl-CoA hydro-lyase (EC 4.2.1.17), encoded by oryzae_NC_016616_1_328767_326830.
- H2O0 [oryzae_c] + trans-2-Methyl-5-isopropylhexa-2,5-dienoyl-CoA0 [oryzae_c] + 0.01 oryzae_rxn04275_oryzae_c0_oryzae_c upper bound [fraction_reaction] <-> 3-Hydroxy-2,6-dimethyl-5-methylene-heptanoyl-CoA0 [oryzae_c] + 0.01 oryzae_rxn04275_oryzae_c0_oryzae_c lower bound [fraction_reaction]. trans-2-Methyl-5-isopropylhexa-2,5-dienoyl-CoA hydro-lyase (EC 4.2.1.17), encoded by oryzae_NC_016616_1_328767_326830.
- H2O0 [oryzae_c] + 5-Carboxy-2-pentenoyl-CoA0 [oryzae_c] + 0.01 oryzae_rxn04751_oryzae_c0_oryzae_c upper bound [fraction_reaction] <-> H+0 [oryzae_c] + (3S)-3-Hydroxyadipyl-CoA0 [oryzae_c] + 0.01 oryzae_rxn04751_oryzae_c0_oryzae_c lower bound [fraction_reaction]. (3S)-3-hydroxyacyl-CoA hydro-lyase (EC 4.2.1.17), encoded by oryzae_NC_016616_1_328767_326830.
- NAD0 [oryzae_c] + (S)-3-Hydroxyhexadecanoyl-CoA0 [oryzae_c] + 0.01 oryzae_HACD7_oryzae_c upper bound [fraction_reaction] <-> H+0 [oryzae_c] + NADH0 [oryzae_c] + 3-Oxopalmitoyl-CoA0 [oryzae_c] + 0.01 oryzae_HACD7_oryzae_c lower bound [fraction_reaction]. (S)-3-Hydroxyhexadecanoyl-CoA:NAD+ oxidoreductase (EC 1.1.1.35), encoded by oryzae_NC_016616_1_328770_326938.
- Acetyl-CoA0 [oryzae_c] + Myristoyl-CoA0 [oryzae_c] + 0.01 oryzae_ACACT7m_oryzae_c upper bound [fraction_reaction] <-> CoA0 [oryzae_c] + 3-Oxopalmitoyl-CoA0 [oryzae_c] + 0.01 oryzae_ACACT7m_oryzae_c lower bound [fraction_reaction]. myristoyl-CoA:acetylCoA C-myristoyltransferase (EC 2.3.1.16), encoded by oryzae_NC_016616_1_331042_329777.
- CoA0 [oryzae_c] + 3-Oxoadipyl-CoA0 [oryzae_c] + 0.01 oryzae__3OXCOAT_oryzae_c lower bound [fraction_reaction] -> Acetyl-CoA0 [oryzae_c] + Succinyl-CoA0 [oryzae_c]. Succinyl-CoA:acetyl-CoA C-acyltransferase (EC 2.3.1.16), encoded by oryzae_NC_016616_1_331042_329777.
- Acetyl-CoA0 [oryzae_c] + Propionyl-CoA0 [oryzae_c] + 0.01 oryzae_ACACT10m_oryzae_c upper bound [fraction_reaction] <-> CoA0 [oryzae_c] + 2-Methylacetoacetyl-CoA0 [oryzae_c] + 0.01 oryzae_ACACT10m_oryzae_c lower bound [fraction_reaction]. acetyl-CoA:propanoyl-CoA 2-C-acetyltransferase (EC 2.3.1.16), encoded by oryzae_NC_016616_1_331042_329777.
- ATP0 [oryzae_c] + CoA0 [oryzae_c] + Butyrate0 [oryzae_c] + 0.01 oryzae_rxn00873_oryzae_c0_oryzae_c upper bound [fraction_reaction] -> PPi0 [oryzae_c] + H+0 [oryzae_c] + AMP0 [oryzae_c] + Butyryl-CoA0 [oryzae_c]. Butanoate:CoA ligase (AMP-forming) (EC 6.2.1.3), encoded by oryzae_NC_016616_1_2983166_2981532 or oryzae_NC_016616_1_323658_322048 or oryzae_NC_016616_1_3448356_3446677 or oryzae_NC_016616_1_638917_637235.
- Acetyl-CoA0 [oryzae_c] + Butyryl-CoA0 [oryzae_c] + 0.01 oryzae_ACACT2_oryzae_c upper bound [fraction_reaction] <-> CoA0 [oryzae_c] + 3-Oxohexanoyl-CoA0 [oryzae_c] + 0.01 oryzae_ACACT2_oryzae_c lower bound [fraction_reaction]. butanoyl-CoA:acetyl-CoA C-butanoyltransferase (EC 2.3.1.16), encoded by oryzae_NC_016616_1_331042_329777.
- NAD0 [oryzae_c] + (S)-Hydroxyhexanoyl-CoA0 [oryzae_c] + 0.01 oryzae_HACD2_oryzae_c upper bound [fraction_reaction] <-> H+0 [oryzae_c] + NADH0 [oryzae_c] + 3-Oxohexanoyl-CoA0 [oryzae_c] + 0.01 oryzae_HACD2_oryzae_c lower bound [fraction_reaction]. (S)-hydroxyhexanoyl-CoA:NAD+ oxidoreductase (EC 1.1.1.35), encoded by oryzae_NC_016616_1_328770_326938.
- NAD0 [oryzae_c] + (S)-3-Hydroxydodecanoyl-CoA0 [oryzae_c] + 0.01 oryzae_HACD5_oryzae_c upper bound [fraction_reaction] <-> H+0 [oryzae_c] + NADH0 [oryzae_c] + 3-Oxododecanoyl-CoA0 [oryzae_c] + 0.01 oryzae_HACD5_oryzae_c lower bound [fraction_reaction]. (S)-3-hydroxydodecanoyl-CoA:NAD+ oxidoreductase (EC 1.1.1.35), encoded by oryzae_NC_016616_1_328770_326938.
- Acetyl-CoA0 [oryzae_c] + Decanoyl-CoA0 [oryzae_c] + 0.01 oryzae_ACACT5r_1_oryzae_c upper bound [fraction_reaction] <-> CoA0 [oryzae_c] + 3-Oxododecanoyl-CoA0 [oryzae_c] + 0.01 oryzae_ACACT5r_1_oryzae_c lower bound [fraction_reaction]. Decanoyl-CoA:acetyl-CoA C-acyltransferase (EC 2.3.1.16), encoded by oryzae_NC_016616_1_331042_329777.
- Acetyl-CoA0 [oryzae_c] + Octanoyl-CoA0 [oryzae_c] + 0.01 oryzae_ACACT4m_oryzae_c upper bound [fraction_reaction] <-> CoA0 [oryzae_c] + 3-Oxodecanoyl-CoA0 [oryzae_c] + 0.01 oryzae_ACACT4m_oryzae_c lower bound [fraction_reaction]. Octanoyl-CoA:acetyl-CoA C-acyltransferase (EC 2.3.1.16), encoded by oryzae_NC_016616_1_331042_329777.
- NAD0 [oryzae_c] + (S)-Hydroxydecanoyl-CoA0 [oryzae_c] + 0.01 oryzae_HACD4_oryzae_c upper bound [fraction_reaction] <-> H+0 [oryzae_c] + NADH0 [oryzae_c] + 3-Oxodecanoyl-CoA0 [oryzae_c] + 0.01 oryzae_HACD4_oryzae_c lower bound [fraction_reaction]. (S)-hydroxydecanoyl-CoA:NAD+ oxidoreductase (EC 1.1.1.35), encoded by oryzae_NC_016616_1_328770_326938.
- NAD0 [oryzae_c] + (S)-Hydroxyoctanoyl-CoA0 [oryzae_c] + 0.01 oryzae_HACD3_oryzae_c upper bound [fraction_reaction] <-> H+0 [oryzae_c] + NADH0 [oryzae_c] + 3-Oxooctanoyl-CoA0 [oryzae_c] + 0.01 oryzae_HACD3_oryzae_c lower bound [fraction_reaction]. (S)-hydroxyoctanoyl-CoA:NAD+ oxidoreductase (EC 1.1.1.35), encoded by oryzae_NC_016616_1_328770_326938.
- Acetyl-CoA0 [oryzae_c] + Hexanoyl-CoA0 [oryzae_c] + 0.01 oryzae_rxn03248_oryzae_c0_oryzae_c upper bound [fraction_reaction] <-> CoA0 [oryzae_c] + 3-Oxooctanoyl-CoA0 [oryzae_c] + 0.01 oryzae_rxn03248_oryzae_c0_oryzae_c lower bound [fraction_reaction]. Hexanoyl-CoA:acetyl-CoA C-acyltransferase (EC 2.3.1.16), encoded by oryzae_NC_016616_1_331042_329777.
- CoA0 [oryzae_c] + Benzoyl acetyl-CoA0 [oryzae_c] + 0.01 oryzae_rxn03796_oryzae_c0_oryzae_c upper bound [fraction_reaction] <-> H+0 [oryzae_c] + Acetyl-CoA0 [oryzae_c] + Benzoyl-CoA0 [oryzae_c] + 0.01 oryzae_rxn03796_oryzae_c0_oryzae_c lower bound [fraction_reaction]. R05506 (EC 2.3.1.16), encoded by oryzae_NC_016616_1_331042_329777.
- Acetyl-CoA0 [oryzae_c] + Acyl-CoA0 [oryzae_c] + 0.01 oryzae_KATp_oryzae_c upper bound [fraction_reaction] <-> CoA0 [oryzae_c] + 3-Oxoacyl-CoA0 [oryzae_c] + 0.01 oryzae_KATp_oryzae_c lower bound [fraction_reaction]. Acyl-CoA:acetyl-CoA C-acyltransferase (EC 2.3.1.16), encoded by oryzae_NC_016616_1_331042_329777.
- NAD0 [oryzae_c] + (S)-3-Hydroxyacyl-CoA0 [oryzae_c] + 0.01 oryzae_HACDp_oryzae_c upper bound [fraction_reaction] <-> H+0 [oryzae_c] + NADH0 [oryzae_c] + 3-Oxoacyl-CoA0 [oryzae_c] + 0.01 oryzae_HACDp_oryzae_c lower bound [fraction_reaction]. (3S)-3-Hydroxyacyl-CoA:NAD+ oxidoreductase (EC 1.1.1.35), encoded by oryzae_NC_016616_1_328770_326938.
- H+0 [oryzae_c] + FAD0 [oryzae_c] + Hexanoyl-CoA0 [oryzae_c] + 0.01 oryzae_rxn03251_oryzae_c0_oryzae_c upper bound [fraction_reaction] <-> FADH20 [oryzae_c] + (2E)-Hexenoyl-CoA0 [oryzae_c] + 0.01 oryzae_rxn03251_oryzae_c0_oryzae_c lower bound [fraction_reaction]. Hexanoyl-CoA:(acceptor) 2,3-oxidoreductase (EC 1.3.8.8), encoded by oryzae_NC_016616_1_2460325_2458610.
- Crotonyl-CoA0 [oryzae_c] + FADH20 [oryzae_c] + 0.01 oryzae_ACOA40OR_oryzae_c lower bound [fraction_reaction] -> H+0 [oryzae_c] + FAD0 [oryzae_c] + Butyryl-CoA0 [oryzae_c]. Butanoyl-CoA:oxygen 2-oxidoreductase (EC 1.3.8.1), encoded by oryzae_NC_016616_1_2460325_2458610.
- NAD0 [oryzae_c] + 3alpha,7alpha,24-Trihydroxy-5betaholestanoyl-CoA0 [oryzae_c] + 0.01 oryzae_rxn03287_oryzae_c0_oryzae_c upper bound [fraction_reaction] <-> H+0 [oryzae_c] + NADH0 [oryzae_c] + 3alpha,7alpha-Dihydroxy-5beta-24-oxocholestanoyl-CoA0 [oryzae_c] + 0.01 oryzae_rxn03287_oryzae_c0_oryzae_c lower bound [fraction_reaction]. 3alpha,7alpha,24-trihydroxy-5beta-cholestanoyl-CoA:NAD+ oxidoreductase (EC 1.1.1.35), encoded by oryzae_NC_016616_1_328770_326938.
- NAD0 [oryzae_c] + 3alpha,7alpha,12alpha,24-Tetrahydroxy-5betaholestanoyl-CoA0 [oryzae_c] + 0.01 oryzae_rxn03289_oryzae_c0_oryzae_c upper bound [fraction_reaction] <-> H+0 [oryzae_c] + NADH0 [oryzae_c] + 3alpha,7alpha,12alpha-Trihydroxy-5beta-24-oxocholestanoyl-CoA0 [oryzae_c] + 0.01 oryzae_rxn03289_oryzae_c0_oryzae_c lower bound [fraction_reaction]. 3alpha,7alpha,12alpha,24-tetrahydroxy-5beta-cholestanoyl-CoA:NAD+ oxidoreductase (EC 1.1.1.35), encoded by oryzae_NC_016616_1_328770_326938.
- NAD0 [oryzae_c] + (24R,25R)-3alpha,7alpha,12alpha,24-Tetrahydroxy-5betaholestan-26- oyl-CoA0 [oryzae_c] + 0.01 oryzae_rxn15495_oryzae_c0_oryzae_c upper bound [fraction_reaction] <-> H+0 [oryzae_c] + NADH0 [oryzae_c] + 3alpha,7alpha,12alpha-Trihydroxy-5beta-24-oxocholestanoyl-CoA0 [oryzae_c] + 0.01 oryzae_rxn15495_oryzae_c0_oryzae_c lower bound [fraction_reaction]. 3alpha,7alpha,12alpha,24-tetrahydroxy-5beta-cholestanoyl-CoA:NAD+ oxidoreductase (EC 1.1.1.35), encoded by oryzae_NC_016616_1_328770_326938.
- NAD0 [oryzae_c] + (Hydroxymethylphenyl)succinyl-CoA0 [oryzae_c] + 0.01 oryzae_rxn03860_oryzae_c0_oryzae_c upper bound [fraction_reaction] <-> H+0 [oryzae_c] + NADH0 [oryzae_c] + Benzoylsuccinyl-CoA0 [oryzae_c] + 0.01 oryzae_rxn03860_oryzae_c0_oryzae_c lower bound [fraction_reaction]. (3S)-3-Hydroxyacyl-CoA:NAD+ oxidoreductase (EC 1.1.1.35), encoded by oryzae_NC_016616_1_328770_326938.
- H+0 [oryzae_c] + NADH0 [oryzae_c] + 3-Oxoadipyl-CoA0 [oryzae_c] + 0.01 oryzae_HADPCOADH3_oryzae_c lower bound [fraction_reaction] -> NAD0 [oryzae_c] + (3S)-3-Hydroxyadipyl-CoA0 [oryzae_c]. (S)-3-hydroxyacyl-CoA:NAD+ oxidoreductase (EC 1.1.1.35), encoded by oryzae_NC_016616_1_328770_326938.
- NAD0 [oryzae_c] + 3-Hydroxy-OPC8-CoA0 [oryzae_c] + 0.01 oryzae_rxn07680_oryzae_c0_oryzae_c upper bound [fraction_reaction] <-> H+0 [oryzae_c] + NADH0 [oryzae_c] + 3-Oxo-OPC8-CoA0 [oryzae_c] + 0.01 oryzae_rxn07680_oryzae_c0_oryzae_c lower bound [fraction_reaction]. R07890 (EC 1.1.1.35), encoded by oryzae_NC_016616_1_328770_326938.
- Acetyl-CoA0 [oryzae_c] + OPC6-CoA0 [oryzae_c] + 0.01 oryzae_rxn07681_oryzae_c0_oryzae_c upper bound [fraction_reaction] <-> CoA0 [oryzae_c] + 3-Oxo-OPC8-CoA0 [oryzae_c] + 0.01 oryzae_rxn07681_oryzae_c0_oryzae_c lower bound [fraction_reaction]. R07891 (EC 2.3.1.16), encoded by oryzae_NC_016616_1_331042_329777.
- Acetyl-CoA0 [oryzae_c] + Lauroyl-CoA0 [oryzae_c] + 0.01 oryzae_ACACT6m_oryzae_c upper bound [fraction_reaction] <-> CoA0 [oryzae_c] + 3-Oxotetradecanoyl-CoA0 [oryzae_c] + 0.01 oryzae_ACACT6m_oryzae_c lower bound [fraction_reaction]. Lauroyl-CoA:acetyl-CoA C-acyltransferase (EC 2.3.1.16), encoded by oryzae_NC_016616_1_331042_329777.
- H+0 [oryzae_c] + NADH0 [oryzae_c] + 3-Oxotetradecanoyl-CoA0 [oryzae_c] + 0.01 oryzae_HACD6_oryzae_c lower bound [fraction_reaction] -> NAD0 [oryzae_c] + (S)-3-Hydroxytetradecanoyl-CoA0 [oryzae_c]. (S)-3-Hydroxytetradecanoyl-CoA:NAD+ oxidoreductase (EC 1.1.1.35), encoded by oryzae_NC_016616_1_328770_326938.
- NAD0 [oryzae_c] + 3-Hydroxy-OPC6-CoA0 [oryzae_c] + 0.01 oryzae_rxn07684_oryzae_c0_oryzae_c upper bound [fraction_reaction] <-> H+0 [oryzae_c] + NADH0 [oryzae_c] + 3-Oxo-OPC6-CoA0 [oryzae_c] + 0.01 oryzae_rxn07684_oryzae_c0_oryzae_c lower bound [fraction_reaction]. R07894 (EC 1.1.1.35), encoded by oryzae_NC_016616_1_328770_326938.
- Acetyl-CoA0 [oryzae_c] + OPC4-CoA0 [oryzae_c] + 0.01 oryzae_rxn07685_oryzae_c0_oryzae_c upper bound [fraction_reaction] <-> CoA0 [oryzae_c] + 3-Oxo-OPC6-CoA0 [oryzae_c] + 0.01 oryzae_rxn07685_oryzae_c0_oryzae_c lower bound [fraction_reaction]. R07895 (EC 2.3.1.16), encoded by oryzae_NC_016616_1_331042_329777.
- Acetyl-CoA0 [oryzae_c] + (+)-7-Isojasmonic acid CoA0 [oryzae_c] + 0.01 oryzae_rxn07689_oryzae_c0_oryzae_c upper bound [fraction_reaction] <-> CoA0 [oryzae_c] + 3-Oxo-OPC4-CoA0 [oryzae_c] + 0.01 oryzae_rxn07689_oryzae_c0_oryzae_c lower bound [fraction_reaction]. R07899 (EC 2.3.1.16), encoded by oryzae_NC_016616_1_331042_329777.
- Acetyl-CoA0 [oryzae_c] + (4Z,7Z,10Z,13Z,16Z,19Z)-Docosahexaenoyl-CoA0 [oryzae_c] + 0.01 oryzae_rxn07727_oryzae_c0_oryzae_c upper bound [fraction_reaction] <-> CoA0 [oryzae_c] + (6Z,9Z,12Z,15Z,18Z,21Z)-3-Oxotetracosahexa-6,9,12,15,18,21-enoyl-CoA0 [oryzae_c] + 0.01 oryzae_rxn07727_oryzae_c0_oryzae_c lower bound [fraction_reaction]. R07937 (EC 2.3.1.16), encoded by oryzae_NC_016616_1_331042_329777.
- Acetyl-CoA0 [oryzae_c] + (4Z,7Z,10Z,13Z,16Z)-Docosapentaenoyl-CoA0 [oryzae_c] + 0.01 oryzae_rxn07743_oryzae_c0_oryzae_c upper bound [fraction_reaction] <-> CoA0 [oryzae_c] + (6Z,9Z,12Z,15Z,18Z)-3-Oxotetracosapenta-6,9,12,15,18-enoyl-CoA0 [oryzae_c] + 0.01 oryzae_rxn07743_oryzae_c0_oryzae_c lower bound [fraction_reaction]. R07953 (EC 2.3.1.16), encoded by oryzae_NC_016616_1_331042_329777.
- CoA0 [oryzae_c] + 7-Methyl-3-oxo-6-octenoyl-CoA0 [oryzae_c] + 0.01 oryzae_rxn07880_oryzae_c0_oryzae_c upper bound [fraction_reaction] <-> Acetyl-CoA0 [oryzae_c] + 5-Methylhex-4-enoyl-CoA0 [oryzae_c] + 0.01 oryzae_rxn07880_oryzae_c0_oryzae_c lower bound [fraction_reaction]. 7-methyl-3-oxo-6-octenoyl-CoA:acetyl-CoA C-acyltransferase (EC 2.3.1.16), encoded by oryzae_NC_016616_1_331042_329777.
- CoA0 [oryzae_c] + 3-Oxostearoyl-CoA0 [oryzae_c] + 0.01 oryzae_rxn08767_oryzae_c0_oryzae_c upper bound [fraction_reaction] -> H+0 [oryzae_c] + Acetyl-CoA0 [oryzae_c] + Palmitoyl-CoA0 [oryzae_c]. 3-ketoacyl-CoA thiolase (EC 2.3.1.16), encoded by oryzae_NC_016616_1_331042_329777.
- NAD0 [oryzae_c] + 3-Hydroxy-OPC4-CoA0 [oryzae_c] + 0.01 oryzae_rxn07688_oryzae_c0_oryzae_c upper bound [fraction_reaction] <-> H+0 [oryzae_c] + NADH0 [oryzae_c] + 3-Oxo-OPC4-CoA0 [oryzae_c] + 0.01 oryzae_rxn07688_oryzae_c0_oryzae_c lower bound [fraction_reaction]. R07898 (EC 1.1.1.35), encoded by oryzae_NC_016616_1_328770_326938.
- NAD0 [oryzae_c] + 3-Hydroxy-5-methylhex-4-enoyl-CoA0 [oryzae_c] + 0.01 oryzae_rxn07883_oryzae_c0_oryzae_c upper bound [fraction_reaction] <-> H+0 [oryzae_c] + NADH0 [oryzae_c] + 5-Methyl-3-oxo-4-hexenoyl-CoA0 [oryzae_c] + 0.01 oryzae_rxn07883_oryzae_c0_oryzae_c lower bound [fraction_reaction]. 3-hydroxy-5-methylhex-4-enoyl-CoA:NAD+ oxidoreductase (EC 1.1.1.35), encoded by oryzae_NC_016616_1_328770_326938.
- NAD0 [oryzae_c] + (S)-3-Hydroxyisobutyrate0 [oryzae_c] + 0.01 oryzae_rxn15510_oryzae_c0_oryzae_c upper bound [fraction_reaction] <-> H+0 [oryzae_c] + NADH0 [oryzae_c] + (S)-Methylmalonate semialdehyde0 [oryzae_c] + 0.01 oryzae_rxn15510_oryzae_c0_oryzae_c lower bound [fraction_reaction]. 3-Hydroxy-2-methylpropanoate:NAD+ oxidoreductase (EC 1.1.1.35), encoded by oryzae_NC_016616_1_328770_326938.
- NAD0 [oryzae_c] + (S)-3-Hydroxyoctadecanoyl-CoA0 [oryzae_c] + 0.01 oryzae_rxn08700_oryzae_c0_oryzae_c upper bound [fraction_reaction] -> H+0 [oryzae_c] + NADH0 [oryzae_c] + 3-Oxostearoyl-CoA0 [oryzae_c]. 3-hydroxyacyl-CoA dehydrogenase (3-oxooctadecanoyl-CoA) (EC 1.1.1.35), encoded by oryzae_NC_016616_1_328770_326938.
- (S)-3-Hydroxyacyl-CoA0 [oryzae_c] + 0.01 oryzae_rxn06216_oryzae_c0_oryzae_c upper bound [fraction_reaction] <-> H2O0 [oryzae_c] + trans-2-Enoyl-CoA0 [oryzae_c] + 0.01 oryzae_rxn06216_oryzae_c0_oryzae_c lower bound [fraction_reaction]. (3S)-3-Hydroxyacyl-CoA hydro-lyase (EC 4.2.1.17), encoded by oryzae_NC_016616_1_328767_326830.
- (R)-3-Hydroxyacyl-CoA0 [oryzae_c] + 0.01 oryzae_rxn06347_oryzae_c0_oryzae_c upper bound [fraction_reaction] <-> H2O0 [oryzae_c] + cis-2,3-Dehydroacyl-CoA0 [oryzae_c] + 0.01 oryzae_rxn06347_oryzae_c0_oryzae_c lower bound [fraction_reaction]. (3R)-3-Hydroxyacyl-CoA hydro-lyase (EC 4.2.1.17), encoded by oryzae_NC_016616_1_328767_326830.
- 3-Hydroxy-OPC8-CoA0 [oryzae_c] + 0.01 oryzae_rxn07679_oryzae_c0_oryzae_c upper bound [fraction_reaction] <-> H2O0 [oryzae_c] + trans-2-Enoyl-OPC8-CoA0 [oryzae_c] + 0.01 oryzae_rxn07679_oryzae_c0_oryzae_c lower bound [fraction_reaction]. R07889 (EC 4.2.1.17), encoded by oryzae_NC_016616_1_328767_326830.
- 3-Hydroxy-OPC6-CoA0 [oryzae_c] + 0.01 oryzae_rxn07683_oryzae_c0_oryzae_c upper bound [fraction_reaction] <-> H2O0 [oryzae_c] + trans-2-Enoyl-OPC6-CoA0 [oryzae_c] + 0.01 oryzae_rxn07683_oryzae_c0_oryzae_c lower bound [fraction_reaction]. R07893 (EC 4.2.1.17), encoded by oryzae_NC_016616_1_328767_326830.
- 3-Hydroxy-OPC4-CoA0 [oryzae_c] + 0.01 oryzae_rxn07687_oryzae_c0_oryzae_c upper bound [fraction_reaction] <-> H2O0 [oryzae_c] + trans-2-Enoyl-OPC4-CoA0 [oryzae_c] + 0.01 oryzae_rxn07687_oryzae_c0_oryzae_c lower bound [fraction_reaction]. R07897 (EC 4.2.1.17), encoded by oryzae_NC_016616_1_328767_326830.
- H2O0 [oryzae_c] + (2E)-5-Methylhexa-2,4-dienoyl-CoA0 [oryzae_c] + 0.01 oryzae_rxn07882_oryzae_c0_oryzae_c upper bound [fraction_reaction] <-> 3-Hydroxy-5-methylhex-4-enoyl-CoA0 [oryzae_c] + 0.01 oryzae_rxn07882_oryzae_c0_oryzae_c lower bound [fraction_reaction]. 3-hydroxy-5-methylhex-4-enoyl-CoA hydro-lyase (EC 4.2.1.17), encoded by oryzae_NC_016616_1_328767_326830.
- (S)-3-Hydroxyoctadecanoyl-CoA0 [oryzae_c] + 0.01 oryzae_rxn08413_oryzae_c0_oryzae_c upper bound [fraction_reaction] <-> H2O0 [oryzae_c] + (2E)-Octadecenoyl-CoA0 [oryzae_c] + 0.01 oryzae_rxn08413_oryzae_c0_oryzae_c lower bound [fraction_reaction]. 3-hydroxyacyl-CoA dehydratase (3-hydroxyoctadecanoyl-CoA) (EC 4.2.1.17), encoded by oryzae_NC_016616_1_328767_326830.

Subsystem: valproate beta-oxidation